Metabolic pathways - Brucella microti (part 7 of 7)
KEGG pathway bmr01100
Organism: Brucella microti (Prokaryotes > Bacteria > Alphaproteobacteria > Brucella)
Projected from a reference pathway through KEGG orthologs, so not all of it need apply to this organism.

## Further reactions
- 4-Aminobutyraldehyde <=> 4-Aminobutanoate. 4-Aminobutyraldehyde + NADP+ + H2O <=> 4-Aminobutanoate + NADPH + H+ (R01986, EC 1.2.1.3). Catalysed by aldehyde dehydrogenase (NAD+): BMI_II1007, BMI_II669.
- 4-Aminobutyraldehyde <=> 4-Aminobutanoate. 4-Aminobutyraldehyde + NAD+ + H2O <=> 4-Aminobutanoate + NADH + H+ (R02549, EC 1.2.1.3). Catalysed by aldehyde dehydrogenase (NAD+): BMI_II1007, BMI_II669.
- Carboxyspermidine <=> Spermidine. Carboxyspermidine <=> Spermidine + CO2 (R09081, EC 4.1.1.96). Catalysed by carboxynorspermidine decarboxylase: nspC.
- 3,4-Dihydroxymandelaldehyde <=> 3,4-Dihydroxyphenylethyleneglycol. 3,4-Dihydroxyphenylethyleneglycol + NAD+ <=> 3,4-Dihydroxymandelaldehyde + NADH + H+ (R04880, EC 1.1.1.1). Catalysed by alcohol dehydrogenase: BMI_I849, BMI_II727; S-(hydroxymethyl)glutathione dehydrogenase / alcohol dehydrogenase: BMI_I133; alcohol dehydrogenase, propanol-preferring: BMI_I1066, BMI_I207.
- Creatinine <=> Creatine. Creatinine + H2O <=> Creatine (R01884, EC 3.5.2.10). Catalysed by creatinine amidohydrolase: BMI_II979.
- L-Glutamate 5-semialdehyde <=> L-Glutamate. L-Glutamate 5-semialdehyde + NAD+ + H2O <=> L-Glutamate + NADH + H+ (R00245, EC 1.2.1.88). Catalysed by RHH-type transcriptional regulator, proline utilization regulon repressor / proline dehydrogenase / delta 1-pyrroline-5-carboxylate dehydrogenase: BMI_II715.
- 3'-Phosphoadenylyl sulfate <=> Adenylyl sulfate. 3'-Phosphoadenylyl sulfate + H2O <=> Adenylyl sulfate + Orthophosphate (R00508, EC 3.1.3.7). Catalysed by 3'(2'), 5'-bisphosphate nucleotidase: cysQ (BMI_I198).
- D-Galactose <=> D-Galactono-1,4-lactone. D-Galactose + NAD+ <=> D-Galactono-1,4-lactone + NADH + H+ (R01094, EC 1.1.1.48). Catalysed by D-galactose 1-dehydrogenase: BMI_II935.
- D-Galactose <=> D-Galactono-1,4-lactone. D-Galactose + NADP+ <=> D-Galactono-1,4-lactone + NADPH + H+ (R01097, EC 1.1.1.48). Catalysed by D-galactose 1-dehydrogenase: BMI_II935.
- sn-Glycerol 3-phosphate <=> Glycerone phosphate. sn-Glycerol 3-phosphate + NAD+ <=> Glycerone phosphate + NADH + H+ (R00842, EC 1.1.1.94). Catalysed by glycerol-3-phosphate dehydrogenase (NAD(P)+): gpsA (BMI_I1910).
- sn-Glycerol 3-phosphate <=> Glycerone phosphate. sn-Glycerol 3-phosphate + NADP+ <=> Glycerone phosphate + NADPH + H+ (R00844, EC 1.1.1.94). Catalysed by glycerol-3-phosphate dehydrogenase (NAD(P)+): gpsA.
- sn-Glycerol 3-phosphate <=> Glycerol. ATP + Glycerol <=> ADP + sn-Glycerol 3-phosphate (R00847, EC 2.7.1.30). Catalysed by glycerol kinase: glpK (BMI_II440).
- sn-Glycerol 3-phosphate <=> Glycerone phosphate. sn-Glycerol 3-phosphate + FAD <=> Glycerone phosphate + FADH2 (R00848, EC 1.1.5.3). Catalysed by glycerol-3-phosphate dehydrogenase: glpD (BMI_I204).
- sn-Glycerol 3-phosphate <=> 1-Acyl-sn-glycerol 3-phosphate. Acyl phosphate + sn-Glycerol 3-phosphate <=> 1-Acyl-sn-glycerol 3-phosphate + Orthophosphate (R12241, EC 2.3.1.275). Catalysed by acyl phosphate:glycerol-3-phosphate acyltransferase: BMI_II597.
- 1,2-Diacyl-sn-glycerol <=> Phosphatidate. ATP + 1,2-Diacyl-sn-glycerol <=> ADP + Phosphatidate (R02240, EC 2.7.1.107). Catalysed by diacylglycerol kinase (ATP): dgkA (BMI_I1016).
- N-Acetyl-D-glucosamine 6-phosphate <=> D-Glucosamine 6-phosphate. N-Acetyl-D-glucosamine 6-phosphate + H2O <=> D-Glucosamine 6-phosphate + Acetate (R02059, EC 3.5.1.25). Catalysed by N-acetylglucosamine-6-phosphate deacetylase: nagA (BMI_II905).
- N-Acetyl-D-glucosamine 6-phosphate <=> N-Acetyl-D-mannosamine 6-phosphate (R02087, EC 5.1.3.9). Catalysed by N-acetylmannosamine-6-phosphate 2-epimerase / N-acetylmannosamine kinase: BMI_II408.
- Taurocholate <=> Cholic acid. Taurocholate + H2O <=> Cholic acid + Taurine (R02797, EC 3.5.1.24). Catalysed by choloylglycine hydrolase: BMI_I1480.
- Glycocholate <=> Cholic acid. Glycocholate + H2O <=> Cholic acid + Glycine (R05835, EC 3.5.1.24). Catalysed by choloylglycine hydrolase: BMI_I1480.
- CDP-diacylglycerol <=> Phosphatidylglycerophosphate. CDP-diacylglycerol + sn-Glycerol 3-phosphate <=> CMP + Phosphatidylglycerophosphate (R01801, EC 2.7.8.5). Catalysed by CDP-diacylglycerol---glycerol-3-phosphate 3-phosphatidyltransferase: pgsA (BMI_I693).
- Cardiolipin <=> Phosphatidylglycerol. 2 Phosphatidylglycerol <=> Cardiolipin + Glycerol (R07390, EC 2.7.8.-). Catalysed by cardiolipin synthase A/B: cls (BMI_II1061).
- D-Glucose 6-phosphate <=> D-Glucose. ATP + D-Glucose <=> ADP + D-Glucose 6-phosphate (R00299, EC 2.7.1.2). Catalysed by glucokinase: glk.
- D-Glucose 6-phosphate <=> D-Fructose 6-phosphate (R00771, EC 5.3.1.9). Catalysed by glucose-6-phosphate isomerase: pgi.
- D-Ornithine <=> 5-Amino-2-oxopentanoic acid. D-Ornithine + 2-Oxo acid <=> 5-Amino-2-oxopentanoic acid + D-Amino acid (R02459, EC 2.6.1.21). Catalysed by D-alanine transaminase: BMI_II928.
- Cys-Gly <=> Glycine + L-Cysteine. Cys-Gly + H2O <=> L-Cysteine + Glycine (R00899, EC 3.4.11.1, 3.4.11.2). Catalysed by leucyl aminopeptidase: BMI_I2202, BMI_I684; aminopeptidase N: pepN (BMI_I616).
- Glutathione <=> R-S-Glutathione. RX + Glutathione <=> Halide + R-S-Glutathione (R03522, EC 2.5.1.18). Catalysed by glutathione S-transferase: BMI_I1508, BMI_I697, BMI_I949, BMI_II1038, BMI_II995.
- R-S-Cysteinylglycine <=> S-Substituted L-cysteine. R-S-Cysteinylglycine + H2O <=> S-Substituted L-cysteine + Glycine (R04951, EC 3.4.11.1, 3.4.11.2). Catalysed by leucyl aminopeptidase: BMI_I2202, BMI_I684; aminopeptidase N: pepN.
- Glutathione disulfide <=> Glutathione. 2 Glutathione + NADP+ <=> Glutathione disulfide + NADPH + H+ (R00115, EC 1.8.1.7). Catalysed by glutathione reductase (NADPH): gor (BMI_I1014).
- Glutathione <=> 5-Oxoproline + Cys-Gly. Glutathione <=> Cys-Gly + 5-Oxoproline (R11861, EC 4.3.2.7). Catalysed by glutathione-specific gamma-glutamylcyclotransferase: BMI_I2014.
- Glutathione disulfide <=> Glutathione. 2 Glutathione + ROOH <=> Glutathione disulfide + H2O + ROH (R12578, EC 1.11.1.27). Catalysed by glutaredoxin/glutathione-dependent peroxiredoxin: BMI_I480.
- L-Fuculose 1-phosphate <=> Glycerone phosphate. L-Fuculose 1-phosphate <=> Glycerone phosphate + (S)-Lactaldehyde (R02262, EC 4.1.2.17). Catalysed by L-fuculose-phosphate aldolase: BMI_II1111.
- Nitroalkane <=> Nitrite. Ethylnitronate + Oxygen + Reduced FMN <=> Acetaldehyde + Nitrite + FMN + H2O (R00025, EC 1.13.12.16). Catalysed by nitronate monooxygenase: BMI_II823.
- Peptide <=> L-Proline. Peptide + H2O <=> L-Proline + Peptide (R00135, EC 3.4.11.5). Catalysed by proline iminopeptidase: pip (BMI_I320).
- 4-Hydroxy-2-oxoglutarate <=> Glyoxylate. 4-Hydroxy-2-oxoglutarate <=> Pyruvate + Glyoxylate (R00470, EC 4.1.3.42). Catalysed by 2-dehydro-3-deoxyphosphogluconate aldolase / (4S)-4-hydroxy-2-oxoglutarate aldolase: BMI_II86.
- L-Asparagine <=> L-Aspartate. L-Asparagine + H2O <=> L-Aspartate + Ammonia (R00485, EC 3.5.1.1). Catalysed by L-asparaginase: BMI_I1982, BMI_I1984.
- ITP <=> IMP. ITP + H2O <=> IMP + Diphosphate (R00720, EC 3.6.1.66). Catalysed by XTP/dITP diphosphohydrolase: BMI_I178; nucleoside triphosphate diphosphatase: BMI_I1072.
- ITP <=> IDP. ATP + IDP <=> ADP + ITP (R00722, EC 2.7.4.6). Catalysed by nucleoside-diphosphate kinase: ndk.
- Ethanol <=> Acetaldehyde. Ethanol + NAD+ <=> Acetaldehyde + NADH + H+ (R00754, EC 1.1.1.1). Catalysed by alcohol dehydrogenase: BMI_I849, BMI_II727; S-(hydroxymethyl)glutathione dehydrogenase / alcohol dehydrogenase: BMI_I133; alcohol dehydrogenase, propanol-preferring: BMI_I1066, BMI_I207.
- D-Ribose <=> D-Ribose 5-phosphate. ATP + D-Ribose <=> ADP + D-Ribose 5-phosphate (R01051, EC 2.7.1.15). Catalysed by ribokinase: BMI_II5.
- O-Acetyl-L-homoserine <=> L-Homocysteine. O-Acetyl-L-homoserine + Hydrogen sulfide <=> L-Homocysteine + Acetate (R01287, EC 2.5.1.49). Catalysed by O-acetylhomoserine (thiol)-lyase: BMI_I793.
- Acyl-[acyl-carrier protein] <=> trans-2,3-Dehydroacyl-[acyl-carrier protein]. Acyl-[acyl-carrier protein] + NADP+ <=> trans-2,3-Dehydroacyl-[acyl-carrier protein] + NADPH + H+ (R01404, EC 1.3.1.10). Catalysed by enoyl-[acyl-carrier protein] reductase I: fabI-2, fabI.
- D-Xylonate <=> 2-Dehydro-3-deoxy-D-xylonate. D-Xylonate <=> 2-Dehydro-3-deoxy-D-xylonate + H2O (R02429, EC 4.2.1.82). Catalysed by xylonate dehydratase: BMI_II934.
- D-Xylose <=> D-Xylulose (R01432, EC 5.3.1.5). Catalysed by xylose isomerase: xylA.
- Cob(I)alamin <=> Cobamide coenzyme. ATP + Cob(I)alamin <=> Triphosphate + Cobamide coenzyme (R01492, EC 2.5.1.17). Catalysed by cob(I)alamin adenosyltransferase: BMI_I1998; cob(I)alamin adenosyltransferase: cobO.
- Deoxycytidine <=> dCMP. dCMP + H2O <=> Deoxycytidine + Orthophosphate (R01664, EC 3.1.3.5, 3.1.3.89). Catalysed by 5'/3'-nucleotidase: surE; 5'-nucleotidase: BMI_I664.
- Pyridoxal <=> Pyridoxamine. Pyridoxamine + H2O + Oxygen <=> Pyridoxal + Ammonia + Hydrogen peroxide (R01710, EC 1.4.3.5). Catalysed by pyridoxamine 5'-phosphate oxidase: pdxH.
- Pyridoxal <=> Pyridoxine. Pyridoxine + Oxygen <=> Pyridoxal + Hydrogen peroxide (R01711, EC 1.4.3.5). Catalysed by pyridoxamine 5'-phosphate oxidase: pdxH.
- (R)-S-Lactoylglutathione <=> (R)-Lactate. (R)-S-Lactoylglutathione + H2O <=> Glutathione + (R)-Lactate (R01736, EC 3.1.2.6). Catalysed by hydroxyacylglutathione hydrolase: BMI_I1531, gloB (BMI_I1958).
- O-Acetyl-L-homoserine <=> L-Homoserine. Acetyl-CoA + L-Homoserine <=> CoA + O-Acetyl-L-homoserine (R01776, EC 2.3.1.31). Catalysed by homoserine O-succinyltransferase/O-acetyltransferase: metA.
- D-Glucosamine <=> D-Glucosamine 6-phosphate. ATP + D-Glucosamine <=> ADP + D-Glucosamine 6-phosphate (R01961, EC 2.7.1.8). Catalysed by glucosamine kinase: BMI_II509.
- O-Acetyl-L-homoserine <=> L-Homocysteine. O-Acetyl-L-homoserine + Thiosulfate + Thioredoxin + H+ <=> L-Homocysteine + Sulfite + Thioredoxin disulfide + Acetate (R02026). Catalysed by O-acetylhomoserine (thiol)-lyase: BMI_I793.
- Imidazole-4-acetaldehyde <=> Imidazole-4-acetate. Imidazole-4-acetaldehyde + NAD+ + H2O <=> Imidazole-4-acetate + NADH + H+ (R04065, EC 1.2.1.3). Catalysed by aldehyde dehydrogenase (NAD+): BMI_II1007, BMI_II669.
- Mannitol <=> D-Mannitol 1-phosphate. D-Mannitol 1-phosphate + H2O <=> Mannitol + Orthophosphate (R02167, EC 3.1.3.22). Catalysed by mannitol-1-/sugar-/sorbitol-6-phosphatase: BMI_I858.
- Nicotinamide-beta-riboside <=> Nicotinamide D-ribonucleotide. Nicotinamide D-ribonucleotide + H2O <=> Nicotinamide-beta-riboside + Orthophosphate (R02323, EC 3.1.3.5). Catalysed by 5'/3'-nucleotidase: surE.
- Nicotinamide D-ribonucleotide <=> NAD+. NAD+ + H2O <=> AMP + Nicotinamide D-ribonucleotide (R00103, EC 3.6.1.22, 3.6.1.9). Catalysed by NAD+ diphosphatase: BMI_I39; nucleoside triphosphate diphosphatase: BMI_I1072.
- Nicotinamide D-ribonucleotide <=> NAD+. ATP + Nicotinamide D-ribonucleotide <=> Diphosphate + NAD+ (R00137, EC 2.7.7.18). Catalysed by nicotinate-nucleotide adenylyltransferase: nadD.
- Nicotinamide D-ribonucleotide <=> Nicotinate D-ribonucleotide. Nicotinamide D-ribonucleotide + H2O <=> Nicotinate D-ribonucleotide + Ammonia (R02322, EC 3.5.1.42). Catalysed by nicotinamide-nucleotide amidase: cinA (BMI_I1133).
- 2,4-Diketo-3-deoxy-L-fuconate <=> (S)-Lactate. 2,4-Diketo-3-deoxy-L-fuconate + H2O <=> (S)-Lactate + Pyruvate (R10691, EC 3.7.1.26). Catalysed by 2,4-didehydro-3-deoxy-L-rhamnonate hydrolase: BMI_I247.
- Deoxyuridine <=> dUMP. dUMP + H2O <=> Deoxyuridine + Orthophosphate (R02102, EC 3.1.3.5, 3.1.3.89). Catalysed by 5'/3'-nucleotidase: surE; 5'-nucleotidase: BMI_I664.
- (R)-Lactaldehyde <=> Methylglyoxal. (R)-Lactaldehyde + NAD+ <=> Methylglyoxal + NADH + H+ (R02527, EC 1.1.1.79). Catalysed by glyoxylate/hydroxypyruvate reductase: BMI_I5.
- (R)-S-Lactoylglutathione <=> Methylglyoxal. (R)-S-Lactoylglutathione <=> Glutathione + Methylglyoxal (R02530, EC 4.4.1.5). Catalysed by lactoylglutathione lyase: gloA (BMI_I1279), BMI_I59.
- beta-D-Fructose 6-phosphate <=> alpha-D-Glucose 6-phosphate. alpha-D-Glucose 6-phosphate <=> beta-D-Fructose 6-phosphate (R02740, EC 5.3.1.9). Catalysed by glucose-6-phosphate isomerase: pgi.
- 2-Deoxy-D-ribose 5-phosphate <=> Deoxyribose. 2-Deoxy-D-ribose 5-phosphate + ADP <=> Deoxyribose + ATP (R02750, EC 2.7.1.15). Catalysed by ribokinase: BMI_II5.
- 3-Oxoacyl-[acyl-carrier protein] <=> (3R)-3-Hydroxyacyl-[acyl-carrier protein]. (3R)-3-Hydroxyacyl-[acyl-carrier protein] + NADP+ <=> 3-Oxoacyl-[acyl-carrier protein] + NADPH + H+ (R02767, EC 1.1.1.100). Catalysed by 3-oxoacyl-[acyl-carrier protein] reductase: fabG-1, BMI_II1006, BMI_II30, BMI_II393, BMI_II770.
- (3R)-3-Hydroxyacyl-[acyl-carrier protein] <=> trans-2,3-Dehydroacyl-[acyl-carrier protein]. (3R)-3-Hydroxyacyl-[acyl-carrier protein] <=> trans-2,3-Dehydroacyl-[acyl-carrier protein] + H2O (R10208, EC 4.2.1.59). Catalysed by 3-hydroxyacyl-[acyl-carrier protein] dehydratase / trans-2-decenoyl-[acyl-carrier protein] isomerase: fabA; 3-hydroxyacyl-[acyl-carrier-protein] dehydratase: fabZ.
- UDP-N-acetylmuramoyl-L-alanine <=> UDP-N-acetylmuramoyl-L-alanyl-D-glutamate. ATP + UDP-N-acetylmuramoyl-L-alanine + D-Glutamate <=> ADP + Orthophosphate + UDP-N-acetylmuramoyl-L-alanyl-D-glutamate (R02783, EC 6.3.2.9). Catalysed by UDP-N-acetylmuramoylalanine--D-glutamate ligase: murD (BMI_I1445).
- UDP-N-acetylmuramoyl-L-alanyl-gamma-D-glutamyl-L-lysine <=> UDPMurNAc(oyl-L-Ala-D-gamma-Glu-L-Lys-D-Ala-D-Ala). ATP + UDP-N-acetylmuramoyl-L-alanyl-gamma-D-glutamyl-L-lysine + D-Alanyl-D-alanine <=> ADP + Orthophosphate + UDPMurNAc(oyl-L-Ala-D-gamma-Glu-L-Lys-D-Ala-D-Ala) (R04573, EC 6.3.2.10). Catalysed by UDP-N-acetylmuramoyl-tripeptide--D-alanyl-D-alanine ligase: murF.
- UDPMurNAc(oyl-L-Ala-D-gamma-Glu-L-Lys-D-Ala-D-Ala) <=> MurAc(oyl-L-Ala-D-gamma-Glu-L-Lys-D-Ala-D-Ala)-diphospho-undecaprenol. UDPMurNAc(oyl-L-Ala-D-gamma-Glu-L-Lys-D-Ala-D-Ala) + di-trans,poly-cis-Undecaprenyl phosphate <=> UMP + MurAc(oyl-L-Ala-D-gamma-Glu-L-Lys-D-Ala-D-Ala)-diphospho-undecaprenol (R05629, EC 2.7.8.13). Catalysed by phospho-N-acetylmuramoyl-pentapeptide-transferase: mraY.
- MurAc(oyl-L-Ala-D-gamma-Glu-L-Lys-D-Ala-D-Ala)-diphospho-undecaprenol <=> Undecaprenyl-diphospho-N-acetylmuramoyl-(N-acetylglucosamine)-L-alanyl-gamma-D-glutamyl-L-lysyl-D-alanyl-D-alanine. MurAc(oyl-L-Ala-D-gamma-Glu-L-Lys-D-Ala-D-Ala)-diphospho-undecaprenol + UDP-N-acetyl-alpha-D-glucosamine <=> Undecaprenyl-diphospho-N-acetylmuramoyl-(N-acetylglucosamine)-L-alanyl-gamma-D-glutamyl-L-lysyl-D-alanyl-D-alanine + UDP (R05662, EC 2.4.1.227). Catalysed by UDP-N-acetylglucosamine--N-acetylmuramyl-(pentapeptide) pyrophosphoryl-undecaprenol N-acetylglucosamine transferase: murG.
- XTP <=> Xanthosine 5'-phosphate. XTP + H2O <=> Xanthosine 5'-phosphate + Diphosphate (R02720, EC 3.6.1.66). Catalysed by XTP/dITP diphosphohydrolase: BMI_I178.
- Pantetheine <=> Pantetheine 4'-phosphate. ATP + Pantetheine <=> ADP + Pantetheine 4'-phosphate (R02971, EC 2.7.1.33). Catalysed by type I pantothenate kinase: coaA.
- UDP-N-acetylmuramoyl-L-alanine <=> UDP-N-acetylmuramate. ATP + UDP-N-acetylmuramate + L-Alanine <=> ADP + Orthophosphate + UDP-N-acetylmuramoyl-L-alanine (R03193, EC 6.3.2.8). Catalysed by UDP-N-acetylmuramate--alanine ligase: murC (BMI_I1442).
- 4-Trimethylammoniobutanal <=> 4-Trimethylammoniobutanoate. 4-Trimethylammoniobutanal + NAD+ + H2O <=> 4-Trimethylammoniobutanoate + NADH + H+ (R03283, EC 1.2.1.3). Catalysed by aldehyde dehydrogenase (NAD+): BMI_II1007, BMI_II669.
- 2-Carboxy-2,5-dihydro-5-oxofuran-2-acetate <=> 3-Carboxy-cis,cis-muconate (R03307, EC 5.5.1.2). Catalysed by 3-carboxy-cis,cis-muconate cycloisomerase: pcaB (BMI_II644).
- 3-Carboxy-cis,cis-muconate <=> 3,4-Dihydroxybenzoate. 3,4-Dihydroxybenzoate + Oxygen <=> 3-Carboxy-cis,cis-muconate (R01631, EC 1.13.11.3). Catalysed by protocatechuate 3,4-dioxygenase, alpha subunit: pcaG (BMI_II643).
- 2-Carboxy-2,5-dihydro-5-oxofuran-2-acetate <=> 2-Oxo-2,3-dihydrofuran-5-acetate. 2-Carboxy-2,5-dihydro-5-oxofuran-2-acetate <=> 2-Oxo-2,3-dihydrofuran-5-acetate + CO2 (R03470, EC 4.1.1.44). Catalysed by 4-carboxymuconolactone decarboxylase: pcaC (BMI_II641).
- 2',3'-Cyclic AMP <=> 3'-AMP. 2',3'-Cyclic AMP + H2O <=> 3'-AMP (R03537, EC 3.1.4.16). Catalysed by 2',3'-cyclic-nucleotide 2'-phosphodiesterase: BMI_I1741.
- 3'-AMP <=> Adenosine. 3'-AMP + H2O <=> Adenosine + Orthophosphate (R01562, EC 3.1.3.6). Catalysed by 5'/3'-nucleotidase: surE.
- 2',3'-Cyclic UMP <=> 3'-UMP. 2',3'-Cyclic UMP + H2O <=> 3'-UMP (R03538, EC 3.1.4.16). Catalysed by 2',3'-cyclic-nucleotide 2'-phosphodiesterase: BMI_I1741.
- 3'-UMP <=> Uridine. 3'-UMP + H2O <=> Uridine + Orthophosphate (R01877, EC 3.1.3.6). Catalysed by 5'/3'-nucleotidase: surE.
- Carbamate <=> Carbamoyl phosphate. ATP + Carbamate <=> ADP + Carbamoyl phosphate (R01395, EC 6.3.5.5). Catalysed by carbamoyl-phosphate synthase large subunit: carB; carbamoyl-phosphate synthase small subunit: carA.
- L-Selenocysteine <=> L-Alanine + Hydrogen selenide. L-Selenocysteine + Reduced acceptor <=> Hydrogen selenide + L-Alanine + Acceptor (R03599, EC 4.4.1.16). Catalysed by cysteine desulfurase / selenocysteine lyase: sufS (BMI_I932).
- 2-Dehydro-3-deoxy-L-fuconate <=> L-Fuconate. L-Fuconate <=> 2-Dehydro-3-deoxy-L-fuconate + H2O (R03688, EC 4.2.1.68). Catalysed by L-fuconate dehydratase: BMI_I248.
- Phylloquinone <=> Phylloquinol. Phylloquinone + NADH + H+ <=> Phylloquinol + NAD+ (R03816, EC 1.6.5.2). Catalysed by NAD(P)H dehydrogenase (quinone): wrbA.
- Glutaminyl-tRNA <=> L-Glutamyl-tRNA(Gln). Glutaminyl-tRNA + L-Glutamate + Orthophosphate + ADP <=> L-Glutamyl-tRNA(Gln) + L-Glutamine + ATP + H2O (R03905, EC 6.3.5.7). Catalysed by aspartyl-tRNA(Asn)/glutamyl-tRNA(Gln) amidotransferase subunit A: BMI_I573, gatA (BMI_II590); aspartyl-tRNA(Asn)/glutamyl-tRNA(Gln) amidotransferase subunit B: gatB (BMI_I898); aspartyl-tRNA(Asn)/glutamyl-tRNA(Gln) amidotransferase subunit C: gatC (BMI_II591).
- 2',3'-Cyclic CMP <=> 3'-CMP. 2',3'-Cyclic CMP + H2O <=> 3'-CMP (R03929, EC 3.1.4.16). Catalysed by 2',3'-cyclic-nucleotide 2'-phosphodiesterase: BMI_I1741.
- 3'-CMP <=> Cytidine. 3'-CMP + H2O <=> Cytidine + Orthophosphate (R02370, EC 3.1.3.6). Catalysed by 5'/3'-nucleotidase: surE.
- 3-Hydroxyisovaleryl-CoA <=> 3-Methylcrotonyl-CoA. 3-Hydroxyisovaleryl-CoA <=> 3-Methylcrotonyl-CoA + H2O (R04137, EC 4.2.1.17). Catalysed by enoyl-CoA hydratase: BMI_I2205, BMI_II1088, BMI_II219; 3-hydroxyacyl-CoA dehydrogenase / enoyl-CoA hydratase / 3-hydroxybutyryl-CoA epimerase: fadB.
- (2S,3S)-3-Hydroxy-2-methylbutanoyl-CoA <=> 2-Methylacetoacetyl-CoA. (2S,3S)-3-Hydroxy-2-methylbutanoyl-CoA + NAD+ <=> 2-Methylacetoacetyl-CoA + NADH + H+ (R04203, EC 1.1.1.35). Catalysed by 3-hydroxyacyl-CoA dehydrogenase / enoyl-CoA hydratase / 3-hydroxybutyryl-CoA epimerase: fadB.
- (2S,3S)-3-Hydroxy-2-methylbutanoyl-CoA <=> 2-Methylbut-2-enoyl-CoA. (2S,3S)-3-Hydroxy-2-methylbutanoyl-CoA <=> 2-Methylbut-2-enoyl-CoA + H2O (R04204, EC 4.2.1.17). Catalysed by enoyl-CoA hydratase: BMI_I2205, BMI_II1088, BMI_II219; 3-hydroxyacyl-CoA dehydrogenase / enoyl-CoA hydratase / 3-hydroxybutyryl-CoA epimerase: fadB.
- 2-Methylbut-2-enoyl-CoA <=> (S)-2-Methylbutanoyl-CoA. (S)-2-Methylbutanoyl-CoA + Acceptor <=> 2-Methylbut-2-enoyl-CoA + Reduced acceptor (R03172, EC 1.3.8.1, 1.3.8.7). Catalysed by butyryl-CoA dehydrogenase: BMI_II444; acyl-CoA dehydrogenase: BMI_II793.
- trans-3-Hydroxy-L-proline <=> 1-Pyrroline-2-carboxylate. trans-3-Hydroxy-L-proline <=> 1-Pyrroline-2-carboxylate + H2O (R04374, EC 4.2.1.77). Catalysed by trans-L-3-hydroxyproline dehydratase: BMI_I342.
- Phenylpropanoate <=> cis-3-(Carboxy-ethyl)-3,5-cyclo-hexadiene-1,2-diol. Phenylpropanoate + Oxygen + NADH + H+ <=> cis-3-(Carboxy-ethyl)-3,5-cyclo-hexadiene-1,2-diol + NAD+ (R06782, EC 1.14.12.19). Catalysed by 3-phenylpropionate/trans-cinnamate dioxygenase ferredoxin reductase component: BMI_II722.
- 5-Hydroxyindoleacetaldehyde <=> 5-Hydroxyindoleacetate. 5-Hydroxyindoleacetaldehyde + NAD+ + H2O <=> 5-Hydroxyindoleacetate + H+ + NADH (R04903, EC 1.2.1.3). Catalysed by aldehyde dehydrogenase (NAD+): BMI_II1007, BMI_II669.
- L-Selenocystathionine <=> Selenohomocysteine. L-Selenocystathionine + H2O <=> Selenohomocysteine + Ammonia + Pyruvate (R04941, EC 4.4.1.13). Catalysed by cysteine-S-conjugate beta-lyase: metC.
- Selenohomocysteine <=> L-Selenomethionine. Selenohomocysteine + 5-Methyltetrahydropteroyltri-L-glutamate <=> L-Selenomethionine + Tetrahydropteroyltri-L-glutamate (R09365, EC 2.1.1.13). Catalysed by 5-methyltetrahydrofolate--homocysteine methyltransferase: metH.
- L-Selenomethionine <=> Methaneselenol. L-Selenomethionine + H2O <=> Methaneselenol + Ammonia + 2-Oxobutanoate (R04770, EC 4.4.1.11). Catalysed by methionine-gamma-lyase: BMI_I1987.
- L-Selenomethionine <=> Selenomethionyl-tRNA(Met). ATP + L-Selenomethionine + tRNA(Met) <=> AMP + Diphosphate + Selenomethionyl-tRNA(Met) (R04773, EC 6.1.1.10). Catalysed by methionyl-tRNA synthetase: metG (BMI_I996).
- 2',3'-Cyclic GMP <=> Guanosine 3'-phosphate. 2',3'-Cyclic GMP + H2O <=> Guanosine 3'-phosphate (R05135, EC 3.1.4.16). Catalysed by 2',3'-cyclic-nucleotide 2'-phosphodiesterase: BMI_I1741.
- Guanosine 3'-phosphate <=> Guanosine. Guanosine 3'-phosphate + H2O <=> Guanosine + Orthophosphate (R02148, EC 3.1.3.6). Catalysed by 5'/3'-nucleotidase: surE.
- trans-3-Chloroacrylic acid <=> trans-3-Chloroallyl aldehyde. trans-3-Chloroallyl aldehyde + H2O <=> trans-3-Chloroacrylic acid + 2 H+ (R05237, EC 1.2.1.3). Catalysed by aldehyde dehydrogenase (NAD+): BMI_II1007, BMI_II669.
- trans-3-Chloroallyl aldehyde <=> trans-3-Chloro-2-propene-1-ol. trans-3-Chloro-2-propene-1-ol + NAD+ <=> trans-3-Chloroallyl aldehyde + NADH + H+ (R05233, EC 1.1.1.1). Catalysed by alcohol dehydrogenase: BMI_I849, BMI_II727; S-(hydroxymethyl)glutathione dehydrogenase / alcohol dehydrogenase: BMI_I133; alcohol dehydrogenase, propanol-preferring: BMI_I1066, BMI_I207.
- cis-3-Chloroacrylic acid <=> cis-3-Chloroallyl aldehyde. cis-3-Chloroallyl aldehyde + H2O <=> cis-3-Chloroacrylic acid + 2 H+ (R05238, EC 1.2.1.3). Catalysed by aldehyde dehydrogenase (NAD+): BMI_II1007, BMI_II669.
- cis-3-Chloroallyl aldehyde <=> cis-3-Chloro-2-propene-1-ol. cis-3-Chloro-2-propene-1-ol + NAD+ <=> cis-3-Chloroallyl aldehyde + NADH + H+ (R05234, EC 1.1.1.1). Catalysed by alcohol dehydrogenase: BMI_I849, BMI_II727; S-(hydroxymethyl)glutathione dehydrogenase / alcohol dehydrogenase: BMI_I133; alcohol dehydrogenase, propanol-preferring: BMI_I1066, BMI_I207.
- Chloroacetic acid <=> Chloroacetaldehyde. Chloroacetaldehyde + NAD+ + H2O <=> Chloroacetic acid + NADH + H+ (R05286, EC 1.2.1.3). Catalysed by aldehyde dehydrogenase (NAD+): BMI_II1007, BMI_II669.
- Chloroacetic acid <=> Glycolate. Chloroacetic acid + H2O <=> Glycolate + Hydrochloric acid (R05287, EC 3.8.1.2). Catalysed by 2-haloacid dehalogenase: BMI_I494, BMI_I564.
- Adipyl-CoA <=> 5-Carboxy-2-pentenoyl-CoA. Adipyl-CoA + FAD <=> 5-Carboxy-2-pentenoyl-CoA + FADH2 (R06943, EC 1.3.99.-). Catalysed by acyl-CoA dehydrogenase: BMI_II1089, BMI_II217.
- 4-Chlorocatechol <=> 5-Chloro-2-hydroxymuconic semialdehyde. 4-Chlorocatechol + Oxygen <=> 5-Chloro-2-hydroxymuconic semialdehyde (R05406, EC 1.13.11.2). Catalysed by catechol 2,3-dioxygenase: hpaD; catechol 2,3-dioxygenase: BMI_I845.
- Cobalt-precorrin 3 <=> Cobalt-precorrin 4. Cobalt-precorrin 3 + S-Adenosyl-L-methionine <=> Cobalt-precorrin 4 + S-Adenosyl-L-homocysteine (R05809, EC 2.1.1.131). Catalysed by precorrin-3B C17-methyltransferase / cobalt-factor III methyltransferase: BMI_I1314; cobalt-precorrin 5A hydrolase / cobalt-factor III methyltransferase / precorrin-3B C17-methyltransferase: cobJ.
- L-Allothreonine <=> Glycine. L-Allothreonine <=> Glycine + Acetaldehyde (R06171, EC 4.1.2.48). Catalysed by threonine aldolase: BMI_II54.
- 1D-chiro-Inositol <=> 1-Keto-D-chiro-inositol. 1D-chiro-Inositol + NAD+ <=> 1-Keto-D-chiro-inositol + NADH + H+ (R09951, EC 1.1.1.369). Catalysed by myo-inositol 2-dehydrogenase / D-chiro-inositol 1-dehydrogenase: idhA.
- 2-Dehydro-3-deoxy-L-fuconate <=> 2,4-Diketo-3-deoxy-L-fuconate. 2-Dehydro-3-deoxy-L-fuconate + NAD+ <=> 2,4-Diketo-3-deoxy-L-fuconate + NADH + H+ (R10690, EC 1.1.1.434). Catalysed by 2-dehydro-3-deoxy-L-fuconate 4-dehydrogenase: BMI_I246.
- (S)-2-Aminobutanoate <=> 2-Oxobutanoate. (S)-2-Aminobutanoate + 2-Oxoglutarate <=> 2-Oxobutanoate + L-Glutamate (R10991, EC 2.6.1.42). Catalysed by branched-chain amino acid aminotransferase: BMI_II664.
- (S)-2-Aminobutanoate <=> gamma-L-Glutamyl-L-2-aminobutyrate. ATP + L-Glutamate + (S)-2-Aminobutanoate <=> ADP + Orthophosphate + gamma-L-Glutamyl-L-2-aminobutyrate (R10993, EC 6.3.2.2). Catalysed by glutamate---cysteine ligase: BMI_II756.
- gamma-L-Glutamyl-L-2-aminobutyrate <=> Ophthalmate. ATP + gamma-L-Glutamyl-L-2-aminobutyrate + Glycine <=> ADP + Orthophosphate + Ophthalmate (R10994, EC 6.3.2.3). Catalysed by glutathione synthase: gshb.
- H. pylori KDO2-lipid IVA <=> Stearoyl-KDO2-lipid IVA. Octadecanoyl-[acyl-carrier protein] + H. pylori KDO2-lipid IVA <=> Stearoyl-KDO2-lipid IVA + Acyl-carrier protein (R12193, EC 2.3.1.-). Catalysed by Kdo2-lipid IVA lauroyltransferase/acyltransferase: BMI_I848.
- Acyl-[acyl-carrier protein] <=> Acyl phosphate. Acyl-[acyl-carrier protein] + Orthophosphate <=> Acyl phosphate + Acyl-carrier protein (R12240, EC 2.3.1.274). Catalysed by phosphate acyltransferase: plsX (BMI_I773).
- Acyl-[acyl-carrier protein] + Malonyl-[acyl-carrier protein] <=> 3-Oxoacyl-[acyl-carrier protein] + CO2 + Acyl-carrier protein (R02768, EC 2.3.1.179, 2.3.1.41). Catalysed by 3-oxoacyl-[acyl-carrier-protein] synthase I: fabB; 3-oxoacyl-[acyl-carrier-protein] synthase II: fabF, BMI_I850, BMI_I851.

## Other genes on the map
- ccoN (BMI_I368): cytochrome c oxidase, cbb3-type, subunit I [K00404; EC 7.1.1.9]
- ccoO (BMI_I367): cytochrome c oxidase, cbb3-type, subunit II [K00405]
- ccoP (BMI_I365): cytochrome c oxidase, cbb3-type, subunit III [K00406]
- ccoQ (BMI_I366): cytochrome c oxidase, cbb3-type, CcoQ subunit [K00407]
- petA (BMI_I1557): ubiquinol-cytochrome c reductase, iron-sulfur subunit [K00411; EC 7.1.1.8]
- petB (BMI_I1556): ubiquinol-cytochrome c reductase, cytochrome b [K00412]
- petC (BMI_I1555): ubiquinol-cytochrome c reductase, cytochrome c1 [K00413]
- ybgT (BMI_II507): cyd operon protein YbgT [K00424; EC 7.1.1.7]
- atpB (BMI_I386): ATP synthase subunit [K02108]
- BMI_I388: ATP synthase subunit B' [K02109]
- atpF (BMI_I389): ATP synthase subunit [K02109]
- atpE (BMI_I387): ATP synthase subunit [K02110]
- atpA (BMI_I1817): ATP synthase subunit [K02111; EC 7.1.2.2, 7.2.2.1]
- atpD (BMI_I1815): ATP synthase subunit [K02112; EC 7.1.2.2, 7.2.2.1]
- atpH (BMI_I1818): ATP synthase subunit [K02113]
- atpC (BMI_I1814): ATP synthase subunit epsilon [K02114]
- atpG (BMI_I1816): ATP synthase subunit [K02115]
- ctaG (BMI_I473): cytochrome [K02258]
- coxA (BMI_I470): cytochrome c oxidase, subunit I [K02274; EC 7.1.1.9]
- coxB (BMI_I469): cytochrome c oxidase, subunit II [K02275; EC 7.1.1.9]
- coxC (BMI_I474): cytochrome c oxidase, subunit III [K02276; EC 7.1.1.9]
- cyoC (BMI_I47): cytochrome o ubiquinol oxidase subunit III [K02299]
- cyoD (BMI_I48): cytochrome o ubiquinol oxidase subunit IV [K02300]
- fucU (BMI_I1349): fucose operon fucU protein [K02431; EC 5.1.3.29]
- ftsI (BMI_I1449): cell division protein/penicillin-binding protein [K03587; EC 3.4.16.4]
- mtgA (BMI_I1794): monofunctional biosynthetic peptidoglycan transglycosylase [K03814; EC 2.4.99.28]
- BMI_II476: NADH dehydrogenase [K03885; EC 1.6.5.9]
- BMI_I120: penicillin-binding protein, 1A family [K05366; EC 2.4.99.28, 3.4.16.4]
- BMI_I582: penicillin-binding protein, 1A family [K05366; EC 2.4.99.28, 3.4.16.4]
- BMI_I915: penicillin-binding protein 1A, putative [K05366; EC 2.4.99.28, 3.4.16.4]
- BMI_I1183: D-alanyl-D-alanine carboxypeptidase [K07258; EC 3.4.16.4]
- BMI_I992: D-alanyl-D-alanine carboxypeptidase [K07258; EC 3.4.16.4]
- BMI_I42: cytochrome c, membrane-bound [K08738]
- cycA (BMI_II171): cytochrome c2 [K08738]
- BMI_II285: hypothetical protein [K24843]

## Modules complete in this genome
- Valine/isoleucine biosynthesis, pyruvate => valine / 2-oxobutanoate => isoleucine (M00019)
- Serine biosynthesis, glycerate-3P => serine (M00020)
- Cysteine biosynthesis, serine => cysteine (M00021)
- Shikimate pathway, phosphoenolpyruvate + erythrose-4P => chorismate (M00022)
- Tryptophan biosynthesis, chorismate => tryptophan (M00023)
- GABA (gamma-Aminobutyrate) shunt (M00027)
- Tetrahydrofolate biosynthesis, GTP => THF (M00126)
- Histidine biosynthesis, PRPP => histidine (M00026)
- Ornithine biosynthesis, glutamate => ornithine (M00028)
- Pyrimidine degradation, uracil => beta-alanine, thymine => 3-aminoisobutanoate (M00046)
- De novo purine biosynthesis, PRPP + glutamine => IMP (M00048)
- Adenine ribonucleotide biosynthesis, IMP => ADP,ATP (M00049)
- Guanine ribonucleotide biosynthesis, IMP => GDP,GTP (M00050)
- Pyrimidine ribonucleotide biosynthesis, UMP => UDP/UTP,CDP/CTP (M00052)
- Cytochrome c oxidase, cbb3-type (M00156)
- Polyamine biosynthesis, arginine => ornithine => putrescine (M00134)
- Deoxyribonucleotide biosynthesis, ADP/GDP/CDP/UDP => dATP/dGTP/dCTP/dUTP (M00053)
- Leucine degradation, leucine => acetoacetate + acetyl-CoA (M00036)
- beta-Oxidation, acyl-CoA synthesis (M00086)
- Glucuronate degradation, glucuronate => pyruvate + glyceraldehyde-3P (M00061)
- Cytochrome bd ubiquinol oxidase (M00153)
- Histidine degradation, histidine => N-formiminoglutamate => glutamate (M00045)
- NADH:quinone oxidoreductase, prokaryotes (M00144)
- Succinate dehydrogenase, prokaryotes (M00149)
- Citrate cycle, first carbon oxidation, oxaloacetate => 2-oxoglutarate (M00010)
- Citrate cycle, second carbon oxidation, 2-oxoglutarate => oxaloacetate (M00011)
- Glyoxylate cycle (M00012)
- Glycolysis, core module involving three-carbon compounds (M00002)
- Gluconeogenesis, oxaloacetate => fructose-6P (M00003)
- Pentose phosphate pathway (Pentose phosphate cycle) (M00004)
- PRPP biosynthesis, ribose-5P => PRPP (M00005)
- Pentose phosphate pathway, oxidative phase, glucose-6P => ribulose-5P (M00006)
- Glutathione biosynthesis, glutamate => glutathione (M00118)
- Pentose phosphate pathway, non-oxidative phase, fructose-6P => ribose-5P (M00007)
- Entner-Doudoroff pathway, glucose-6P => glyceraldehyde-3P + pyruvate (M00008)
- Citrate cycle (TCA cycle, Krebs cycle) (M00009)
- Proline biosynthesis, glutamate => proline (M00015)
- Lysine biosynthesis, succinyl-DAP pathway, aspartate => lysine (M00016)
- Threonine biosynthesis, aspartate => homoserine => threonine (M00018)
- Coenzyme A biosynthesis, pantothenate => CoA (M00120)
- Biotin biosynthesis, pimeloyl-ACP/CoA => biotin (M00123)
- Assimilatory sulfate reduction, sulfate => H2S (M00176)
- Denitrification, nitrate => nitrogen (M00529)
- Cytochrome bc1 complex respiratory unit (M00151)
- Cytochrome c oxidase, prokaryotes (M00155)
- UDP-Glc biosynthesis, Glc => UDP-Glc (M00549)
- Betaine biosynthesis, choline => betaine (M00555)
- Glycine cleavage system (M00621)
- Cytochrome o ubiquinol oxidase (M00417)
- Isoleucine biosynthesis, threonine => 2-oxobutanoate => isoleucine (M00570)
- F-type ATPase, prokaryotes and chloroplasts (M00157)
- Leucine biosynthesis, 2-oxoisovalerate => 2-oxoisocaproate (M00432)
- Fatty acid biosynthesis, initiation (M00082)
- Fatty acid biosynthesis, elongation (M00083)
- Pyruvate oxidation, pyruvate => acetyl-CoA (M00307)
- Phosphatidylcholine (PC) biosynthesis, PE => PC (M00091)
- Phosphatidylethanolamine (PE) biosynthesis, PA => PS => PE (M00093)
- CAM (Crassulacean acid metabolism), light (M00169)
- Arginine biosynthesis, ornithine => arginine (M00844)
- Lipoic acid biosynthesis, plants and bacteria, octanoyl-ACP => dihydrolipoyl-E2/H (M00881)
- Molybdenum cofactor biosynthesis, GTP => molybdenum cofactor (M00880)
- Pyrimidine deoxyribonucleotide biosynthesis, UDP => dTTP (M00938)
- Proline degradation, proline => glutamate (M00970)
- Guanine ribonucleotide degradation, GMP => Urate (M00959)
- UDP-GlcNAc biosynthesis, prokaryotes, Fru-6P => UDP-GlcNAc (M00909)
- Adenine ribonucleotide degradation, AMP => Urate (M00958)
- UDP-MurNAc biosynthesis, Fru-6P => UDP-MurNAc (M00995)
- GDP-L-Fuc biosynthesis, GDP-Man => GDP-L-Fuc (M01016)
- PreQ1 biosynthesis, GTP => 7-Aminomethyl-7-deazaguanine (M00988)
- UDP-Xyl/L-Ara biosynthesis, UDP-Glc => UDP-Xyl => UDP-L-Ala (M00997)
- GDP-D-Rha4NFormyl biosynthesis, GDP-Man => GDP-D-Rha4N => GDP-D-Rha4NFormyl (M01034)
- GDP-D-Rha4N biosynthesis, Fru-6P => GDP-D-Rha4N (M01006)
- GDP-Man biosynthesis, Fru-6P => GDP-Man (M01000)
